Thiamine metabolism in Salmonella enterica subsp enterica serovar Enteritidis str 596866 22
Subsystem of AGORA2 Salmonella enterica subsp enterica serovar Enteritidis str 596866 22, a genome-scale metabolic model of Salmonella enterica subsp enterica serovar Enteritidis str 596866 22, version 2.01. It holds 13 reactions and 14 genes.

- 5-amino-1-(5-phospho-D-ribosyl)imidazole + H2O -> 4-Amino-5-hydroxymethyl-2-methylpyrimidine + glycolaldehyde + 0.5 O2 + phosphate in the cytosol. 4-amino-5-hydroxymethyl-2-methylpyrimidine synthetase, encoded by SEEE6622_RS34340. MetaNetX MNXR80464.
- 4-Amino-5-hydroxymethyl-2-methylpyrimidine + ATP -> 4-Amino-2-methyl-5-phosphomethylpyrimidine + ADP + H+ in the cytosol. hydroxymethylpyrimidine kinase (ATP) (EC 2.7.1.49), encoded by SEEE6622_RS39775. MetaNetX MNXR2985.
- 4-Amino-2-methyl-5-phosphomethylpyrimidine + ATP -> 2-Methyl-4-amino-5-hydroxymethylpyrimidine diphosphate + ADP in the cytosol. phosphomethylpyrimidine kinase (EC 2.7.4.7), encoded by 910414.3.3407_18.peg. MetaNetX MNXR69768.
- 2-Methyl-4-amino-5-hydroxymethylpyrimidine diphosphate + 4-Methyl-5-(2-phosphoethyl)-thiazole + H+ -> Diphosphate + Thiamin monophosphate in the cytosol. thiamine-phosphate diphosphorylase (EC 2.5.1.3), encoded by SEEE6622_RS34335. MetaNetX MNXR55960.
- ATP + Thiamin monophosphate -> ADP + Thiamine diphosphate in the cytosol. thiamine-phosphate kinase (EC 2.7.4.16), encoded by SEEE6622_RS25710.
- 2-Methyl-4-amino-5-hydroxymethylpyrimidine diphosphate + 4-Methyl-5-[2-(phosphonooxy)ethyl]-1,3-thiazole-2-carboxylate + 2 H+ <-> CO2 + Diphosphate + Thiamin monophosphate in the cytosol. Thiamine-phosphate diphosphorylase, encoded by 910414.3.2246_5.peg.
- 5-amino-1-(5-phospho-D-ribosyl)imidazole + H2O + NAD+ -> 4-Amino-2-methyl-5-phosphomethylpyrimidine + 2 Formate + 3 H+ + NADH in the cytosol. 4-amino-2-methyl-5-phosphomethylpyrimidine synthetase, no gene assigned. MetaNetX MNXR68362.
- 5-amino-1-(5-phospho-D-ribosyl)imidazole + S-Adenosyl-L-methionine -> 4-Amino-2-methyl-5-phosphomethylpyrimidine + carbon monoxide + 5-Deoxyadenosine + Formate + 2 H+ + L-methionine in the cytosol. 4-amino-2-methyl-5-phosphomethylpyrimidine synthetase, encoded by 910414.3.2247_16.peg.
- 4-Methyl-5-(2-hydroxyethyl)-thiazole + ATP -> 4-Methyl-5-(2-phosphoethyl)-thiazole + ADP + H+ in the cytosol. hydroxyethylthiazole kinase (EC 2.7.1.50), encoded by SEEE6622_RS39780. MetaNetX MNXR2946.
- Adenylyl-[ThiS protein] + S-sulfanylcysteine-[IscS protein] + NADPH <-> AMP + HS-[IscS protein] + NADP+ + Thiocarboxy-[ThiS protein] in the cytosol. tRNA uracil 4-sulfurtransferase, encoded by 910414.3.371_21.peg.
- 1-deoxy-D-xylulose 5-phosphate + Iminoglycine + Thiocarboxy-[ThiS protein] <-> 2-[(2R,5Z)-2-Carboxy-4-methylthiazol-5(2H)-ylidene]ethyl phosphate + 2 H2O + H+ + [ThiS protein] in the cytosol. Thiazole synthase, encoded by 910414.3.2243.peg.
- ATP + L-cysteine + 1-deoxy-D-xylulose 5-phosphate + L-tyrosine -> 4-Hydroxy-benzyl alcohol + 4-Methyl-5-(2-phosphoethyl)-thiazole + L-alanine + AMP + CO2 + H2O + H+ + Diphosphate in the cytosol. thiazole phosphate synthesis, encoded by SEEE6622_RS34330 and unknown gene and SEEE6622_RS34320 and SEEE6622_RS34325 and unknown genes. MetaNetX MNXR69971.
- ATP + Thiamin -> ADP + H+ + Thiamin monophosphate in the cytosol. thiamine kinase (EC 2.7.1.89), encoded by SEEE6622_RS32515.

Genes: SEEE6622_RS34340, 910414.3.2247_16.peg, 910414.3.2243.peg, SEEE6622_RS39780, SEEE6622_RS39775, 910414.3.3407_18.peg, 910414.3.371_21.peg, SEEE6622_RS34330, SEEE6622_RS34320, SEEE6622_RS34325, SEEE6622_RS32515, SEEE6622_RS25710, SEEE6622_RS34335, 910414.3.2246_5.peg